Valine, leucine, and isoleucine metabolism in an organism or community that the file does not name
Subsystem of GCF_001718695.1 (allons42/eBiota), a genome-scale metabolic model of an organism or community that the file does not name. It holds 18 reactions and 26 genes.
The model file names no subsystems; reactions are grouped by the subsystem or pathway that their identifiers have in BiGG, VMH, KEGG or MetaCyc, so a group may be only a fragment of its pathway.

- H2O + (S)-3-Hydroxyisobutyryl-CoA -> CoA + H+ + 3-Hydroxy-2-methylpropanoate in the cytosol. 3-hydroxyisobutyryl-CoA hydrolase (EC 3.1.2.4), no gene assigned.
- NAD+ + 3-Hydroxy-2-methylpropanoate -> H+ + NADH + (S)-Methylmalonate semialdehyde in the cytosol. 3-hydroxyisobutyrate dehydrogenase (EC 1.1.1.35), encoded by WP_069240083.1.
- H+ + 2 Pyruvate -> (S)-2-Acetolactate + CO2 in the cytosol. Acetolactate synthase (EC 2.2.1.6), encoded by WP_045579536.1 or WP_060231946.1 or WP_060233758.1 or WP_060234708.1 or (WP_006398781.1 and WP_060231946.1).
- (R)-2,3-Dihydroxy-3-methylbutanoate + NADP+ <-> (S)-2-Acetolactate + H+ + NADPH in the cytosol. Ketol-acid reductoisomerase (2,3-dihydroxy-3-methylbutanoate) (EC 1.1.1.86), encoded by WP_010091177.1.
- O2 + 2 Isobutyryl-CoA -> 2 H2O + 2 2-Methylprop-2-enoyl-CoA in the cytosol. Acyl CoA dehydrogenase  isobutyryl CoA (EC 1.3.99.2), encoded by WP_069239260.1 or WP_069240618.1.
- (R)-2,3-Dihydroxy-3-methylbutanoate -> 3-Methyl-2-oxobutanoate + H2O in the cytosol. Dihydroxy-acid dehydratase (2,3-dihydroxy-3-methylbutanoate) (EC 4.2.1.9), encoded by WP_010093133.1 or WP_011879750.1 or WP_060231318.1 or WP_060236499.1.
- 3-Methyl-2-oxobutanoate + Acetyl-CoA + H2O -> 3-Carboxy-3-hydroxy-4-methylpentanoate + CoA + H+ in the cytosol. 2-isopropylmalate synthase (EC 2.3.3.13), encoded by WP_059647494.1 or WP_060235979.1.
- 2-Isopropylmaleate + H2O <-> 3-Carboxy-3-hydroxy-4-methylpentanoate in the cytosol. 2-isopropylmalate hydratase (EC 4.2.1.33), encoded by WP_010099618.1 and WP_060233958.1.
- 2-Oxoglutarate + L-Valine <-> 3-Methyl-2-oxobutanoate + L-Glutamate in the cytosol. Valine transaminase (EC 2.6.1.6), encoded by WP_010090803.1.
- 2-Oxoglutarate + L-Isoleucine <-> (S)-3-Methyl-2-oxopentanoate + L-Glutamate in the cytosol. Isoleucine transaminase (EC 2.6.1.42), encoded by WP_010090803.1.
- 4-Methyl-2-oxopentanoate + L-Glutamate -> 2-Oxoglutarate + L-Leucine in the cytosol. Leucine transaminase (irreversible) (EC 2.6.1.67), encoded by WP_010090803.1 or WP_060238413.1.
- 3-Carboxy-2-hydroxy-4-methylpentanoate + NAD+ -> 3-Carboxy-4-methyl-2-oxopentanoate + H+ + NADH in the cytosol. 3-isopropylmalate dehydrogenase (EC 1.1.1.85), encoded by WP_010099620.1.
- 3-Carboxy-4-methyl-2-oxopentanoate + H+ -> 4-Methyl-2-oxopentanoate + CO2 in the cytosol. 2-Oxo-4-methyl-3-carboxypentanoate decarboxylation (EC 1.1.1.85), spontaneous (no gene).
- 3-Carboxy-2-hydroxy-4-methylpentanoate <-> 2-Isopropylmaleate + H2O in the cytosol. 3-isopropylmalate dehydratase (EC 4.2.1.33), encoded by WP_010099618.1 and WP_060233958.1.
- L-Threonine -> 2-Oxobutanoate + Ammonium in the cytosol. L-threonine deaminase (EC 4.3.1.19), encoded by WP_046428416.1 or WP_060236864.1 or WP_069238673.1 or WP_069238879.1 or WP_069240244.1 or WP_069240304.1.
- 2-Oxobutanoate + H+ + Pyruvate -> (S)-2-Aceto-2-hydroxybutanoate + CO2 in the cytosol. 2-aceto-2-hydroxybutanoate synthase (EC 2.2.1.6), encoded by WP_060231946.1 or WP_060233758.1 or WP_060234708.1 or (WP_006398781.1 and WP_060231946.1).
- (S)-2-Aceto-2-hydroxybutanoate + H+ + NADPH <-> (R)-2,3-Dihydroxy-3-methylpentanoate + NADP+ in the cytosol. Ketol-acid reductoisomerase (2-Acetolactate) (EC 1.1.1.86), encoded by WP_010091177.1.
- (R)-2,3-Dihydroxy-3-methylpentanoate -> (S)-3-Methyl-2-oxopentanoate + H2O in the cytosol. Dihydroxy-acid dehydratase (2,3-dihydroxy-3-methylpentanoate) (EC 4.2.1.9), encoded by WP_010093133.1 or WP_011879750.1 or WP_060231318.1 or WP_060236499.1.